765963.4 (emmamglass/Bacterial_Pathogens_GENRE_Database): Monoterpenoid biosynthesis
Organism: Helicobacter pylori PeCan4
3 reactions and 1 gene.
The model file names no subsystems; reactions are grouped by the subsystem or pathway that their identifiers have in BiGG, VMH, KEGG or MetaCyc, so a group may be only a fragment of its pathway.

reaction | equation | compartment | EC | gene rule | PMID
rxn01786_c: (-)-Limonene,NADPH:oxygen oxidoreductase (6-hydroxylating) | Limonene + NADPH + O2 + H+ => (-)-trans-Carveol + H2O + NADP | cytosol | 1.14.13.48 | ag:AAC25032 | -
rxn19263_c: Carveol Dehydrogenase | NADP + (-)-trans-Carveol <=> Carvol + NADPH + H+ | cytosol | 1.1.1.243 | ag:AAC25032 | -
rxn01788_c: (-)-Limonene,NADPH:oxygen oxidoreductase (7-hydroxylating) | NADPH + O2 + H+ + Limonene => Perillyl alcohol + H2O + NADP | cytosol | 1.14.13.49 | ag:AAC25032 | -